Pyrimidine catabolism in Escherichia coli P0299438 11
Subsystem of AGORA2 Escherichia coli P0299438 11, a genome-scale metabolic model of Escherichia coli P0299438 11, version 2.01. It holds 12 reactions and 7 genes.

- cytosine + Water + proton -> Ammonium + uracil in the cytosol. Cytosine Deaminase (EC 3.5.4.1), encoded by ECP029943811_RS01795.
- hydrogenphosphate + Uridine <-> alpha-D-Ribose 1-phosphate + uracil in the cytosol. Pyrimidine-Nucleoside Phosphorylase (Uracil) (EC 2.4.2.2, 2.4.2.3), encoded by ECP029943811_RS21265.
- dUTP + Water -> dUMP + proton + Diphosphate in the cytosol. DUTP Diphosphatase (EC 3.6.1.-, 3.6.1.23, 3.6.1.9), encoded by ECP029943811_RS20150.
- dUMP + Water -> Deoxyuridine + hydrogenphosphate in the cytosol. 5-Nucleotidase (dUMP) (EC 3.1.3.5, 3.1.3.89), encoded by ECP029943811_RS02520 or ECP029943811_RS15115.
- 5-Methylcytosine + Water + proton -> Ammonium + Thymine in the cytosol. 5-Methylcytosine aminohydrolase (EC 3.5.4.1), encoded by ECP029943811_RS01795.
- hydrogenphosphate + Thymidine <-> 2-Deoxy-D-ribose 1-phosphate + Thymine in the cytosol. Thymidine Phosphorylase (EC 2.4.2.2, 2.4.2.4), encoded by ECP029943811_RS24800.
- Water + UMP -> hydrogenphosphate + Uridine in the cytosol. 5-Nucleotidase (UMP) (EC 3.1.3.5), encoded by ECP029943811_RS02520.
- dCMP + Water -> Deoxycytidine + hydrogenphosphate in the cytosol. 5-Nucleotidase (dCMP) (EC 3.1.3.5, 3.1.3.89), encoded by ECP029943811_RS02520.
- Deoxycytidine + Water + proton -> Deoxyuridine + Ammonium in the cytosol. Deoxycytidine Deaminase (EC 3.5.4.5), encoded by ECP029943811_RS11915.
- CMP + Water -> Cytidine + hydrogenphosphate in the cytosol. 5-Nucleotidase (CMP) (EC 3.1.3.5, 3.1.3.91), encoded by ECP029943811_RS02520.
- Cytidine + Water + proton -> Ammonium + Uridine in the cytosol. Cytidine Deaminase (EC 3.5.4.5), encoded by ECP029943811_RS11915.
- dTMP + Water -> hydrogenphosphate + Thymidine in the cytosol. 5-Nucleotidase (dTMP) (EC 3.1.3.35, 3.1.3.5, 3.1.3.89), encoded by ECP029943811_RS02520.